One subsystem of Path2Models BMID000000140681, a genome-scale metabolic model of Bacillus cereus (strain 03BB102): 13 reactions and 21 genes.
The model assigns no subsystems; reactions are grouped by the KEGG pathway of their KEGG reaction, so a group may be only a fragment of its pathway. Arrows are two-way because the pipeline did not curate directions.

reaction | equation | compartment | EC | gene rule | PMID
Hydrogen selenide:NADP+ oxidoreductase | 2 H(+) + 3 H2O + 3 NADP(+) + hydrogen selenide <-> 5 H(+) + selenous acid + 3 NADPH | intracellular | 1.8.1.2, 1.8.1.9 | BCA_0426 or BCA_1554 or BCA_5064 or BCA_5286 | -
R09367 | H(+) + selenous acid + 4 glutathione <-> glutathione disulfide(2-) + 3 H2O + selenodiglutathione(2-) | intracellular | - | - | -
L-selenocysteine selenide-lyase (L-alanine-forming) | H(+) + L-alanine zwitterion + an oxidized electron acceptor + hydrogen selenide <-> AH2 + L-selenocysteine zwitterion | intracellular | 4.4.1.16 | BCA_5114 | -
O-phosphorylhomoserine:selenocysteine Se-(3-amino-3-carboxypropyl)transferase | H(+) + O-phosphonato-L-homoserine(2-) + L-selenocysteine zwitterion <-> H(+) + L-selenocystathionine + phosphate | intracellular | 2.5.1.-, 2.5.1.48 | BCA_4367 | -
O4-succinyl-L-homoserine:L-selenocysteine Se-(3-amino-3-carboxypropyl)transferase | H(+) + L-selenocystathionine + succinate(2-) <-> L-selenocysteine zwitterion + O-succinyl-L-homoserinate(1-) | intracellular | 2.5.1.48 | BCA_4367 | -
Selenocystathionine L-homocysteine-lyase (deaminating) | 2 H(+) + NH4(+) + pyruvate + selenohomocysteine <-> 2 H(+) + L-selenocystathionine + H2O | intracellular | 4.4.1.8 | BCA_4368 or BCA_4484 or BCA_5043 or BCA_5044 or MetaCyc_GH22_4302_MONOMER or MetaCyc_GH22_4419_MONOMER | -
ATP:selenate adenylyltransferase | 2 H(+) + selenic acid + ATP <-> 2 H(+) + diphosphate(3-) + adenosine 5'-phosphoselenate | intracellular | 2.7.7.4 | BCA_1479 or MetaCyc_GH22_1443_MONOMER | -
Selenomethionine:tRNAMet ligase (AMP-forming) | diphosphate(3-) + AMP + Sem-tRNA(Met) <-> L-selenomethionine + ATP + tRNA(Met) | intracellular | 6.1.1.10 | BCA_0047 or BCA_5184 | -
Selenomethionine methanethiol-lyase (deaminating) | NH4(+) + 2-oxobutanoate + methylselenol <-> L-selenomethionine + H2O | intracellular | 4.4.1.1, 4.4.1.11 | BCA_4769 | -
5-methyltetrahydropteroyltri-L-glutamate:L-selenohomocysteine Se-methyltransferase | 5 H(+) + L-selenomethionine + tetrahydropteroyltri-L-glutamate(4-) <-> 5 H(+) + selenohomocysteine + 5-methyltetrahydropteroyltri-L-glutamate(4-) | intracellular | 2.1.1.13, 2.1.1.14 | BCA_4112 or BCA_4363 or MetaCyc_GH22_4051_MONOMER | -
Se-methyl-L-selenocysteine methaneselenol-lyase (deaminating; pyruvate-forming) | H2O + Se-methyl-L-selenocysteine zwitterion <-> NH4(+) + pyruvate + methylselenol | intracellular | 4.4.1.16 | BCA_5114 | -
methaneselenol:NADP+ oxidoreductase | 2 H2O + 2 NADP(+) + methylselenol <-> 2 H(+) + Methylselenic acid + 2 NADPH | intracellular | 1.8.1.9 | BCA_0426 or BCA_1554 or BCA_5064 or BCA_5286 | -
selenophosphate:L-seryl-tRNASec selenium transferase | H(+) + phosphate + L-selenocysteinyl-tRNA(Sec) <-> selenophosphate + L-seryl-tRNA(Sec) | intracellular | 2.9.1.1 | BCA_4982 | -

Genes: BCA_0426, BCA_1554, BCA_5064, BCA_5286, BCA_4769, BCA_0047, BCA_5184, BCA_4367, BCA_5114, BCA_1479, MetaCyc_GH22_1443_MONOMER, BCA_4982, BCA_4368, BCA_4484, BCA_5043, BCA_5044, MetaCyc_GH22_4302_MONOMER, MetaCyc_GH22_4419_MONOMER, BCA_4112, BCA_4363, MetaCyc_GH22_4051_MONOMER

Subsystem: Selenocompound metabolism